Streptococcus_criceti_MAG_02_testmultiplegenomes (TheMEMOLab/SalmonMicrobialGenomeAtlas_SMGA): Amino sugar and nucleotide sugar metabolism
Organism: Streptococcus criceti
7 reactions and 8 genes.
The model file names no subsystems; reactions are grouped by the subsystem or pathway that their identifiers have in BiGG, VMH, KEGG or MetaCyc, so a group may be only a fragment of its pathway.

- H2O + N,N'-diacetylchitobiose -> 2 N-Acetyl-D-glucosamine in the cytosol. chitobiose N acetylglucosaminohydrolase (EC 3.2.1.52), encoded by Streptococcus_criceti_MAG_02__testmultiplegenomes.RAST.CDS.1325.
- H2O + D-Glucosamine 6-phosphate -> Ammonium + D-Fructose 6-phosphate in the cytosol. D glucosamine 6 phosphate aminohydrolase ketol isomerizing (EC 3.5.99.6), encoded by Streptococcus_criceti_MAG_02__testmultiplegenomes.RAST.CDS.1470 or Streptococcus_criceti_MAG_02__testmultiplegenomes.RAST.CDS.1611.
- N-Acetyl-D-glucosamine 6-phosphate -> N-Acetyl-D-glucosamine 1-phosphate in the cytosol. N Acetyl D glucosamine 1 phosphate 1 6 phosphomutase (EC 5.4.2.3), encoded by unknown gene.
- UTP + N-Acetyl-D-glucosamine 1-phosphate -> Diphosphate + UDP-N-acetyl-D-glucosamine in the cytosol. UTP N acetyl alpha D glucosamine 1 phosphate uridylyltransferase (EC 2.7.7.23), encoded by (Streptococcus_criceti_MAG_02__testmultiplegenomes.RAST.CDS.1188 or Streptococcus_criceti_MAG_02__testmultiplegenomes.RAST.CDS.2772 or Streptococcus_criceti_MAG_02__testmultiplegenomes.RAST.CDS.492) and (Streptococcus_criceti_MAG_02__testmultiplegenomes.RAST.CDS.2772 or Streptococcus_criceti_MAG_02__testmultiplegenomes.RAST.CDS.492 or Streptococcus_criceti_MAG_02__testmultiplegenomes.RAST.CDS.1188).
- Phosphoenolpyruvate + UDP-N-acetyl-D-glucosamine -> Phosphate + UDP-N-acetyl-3-O-(1-carboxyvinyl)-D-glucosamine in the cytosol. Phosphoenolpyruvate UDP N acetyl D glucosamine 1 carboxyvinyl transferase (EC 2.5.1.7), encoded by Streptococcus_criceti_MAG_02__testmultiplegenomes.RAST.CDS.774 or Streptococcus_criceti_MAG_02__testmultiplegenomes.RAST.CDS.973.
- H+ + NADPH + UDP-N-acetyl-3-O-(1-carboxyvinyl)-D-glucosamine -> NADP+ + UDP-N-acetylmuramate in the cytosol. UDP N acetylmuramate NADP plus oxidoreductase (EC 1.1.1.158, 1.3.1.98), encoded by unknown gene.
- Acetyl-CoA + D-Glucosamine 1-phosphate -> H+ + CoA + N-Acetyl-D-glucosamine 1-phosphate in the cytosol. Acetyl CoA D glucosamine 1 phosphate N acetyltransferase (EC 2.3.1.157), encoded by (Streptococcus_criceti_MAG_02__testmultiplegenomes.RAST.CDS.1188 or Streptococcus_criceti_MAG_02__testmultiplegenomes.RAST.CDS.492 or Streptococcus_criceti_MAG_02__testmultiplegenomes.RAST.CDS.2772) and (Streptococcus_criceti_MAG_02__testmultiplegenomes.RAST.CDS.1188 or Streptococcus_criceti_MAG_02__testmultiplegenomes.RAST.CDS.492 or Streptococcus_criceti_MAG_02__testmultiplegenomes.RAST.CDS.2772).

Genes: Streptococcus_criceti_MAG_02__testmultiplegenomes.RAST.CDS.1325, Streptococcus_criceti_MAG_02__testmultiplegenomes.RAST.CDS.1188, Streptococcus_criceti_MAG_02__testmultiplegenomes.RAST.CDS.2772, Streptococcus_criceti_MAG_02__testmultiplegenomes.RAST.CDS.492, Streptococcus_criceti_MAG_02__testmultiplegenomes.RAST.CDS.774, Streptococcus_criceti_MAG_02__testmultiplegenomes.RAST.CDS.973, Streptococcus_criceti_MAG_02__testmultiplegenomes.RAST.CDS.1470, Streptococcus_criceti_MAG_02__testmultiplegenomes.RAST.CDS.1611